D-Glutamine and D-glutamate metabolism in Alloprevotella tannerae ATCC 51259
Subsystem of 626522.3 (emmamglass/bacterialvaginosis_interactions), a genome-scale metabolic model of Alloprevotella tannerae ATCC 51259. It holds 3 reactions and 3 genes.
The model file names no subsystems; reactions are grouped by the subsystem or pathway that their identifiers have in BiGG, VMH, KEGG or MetaCyc, so a group may be only a fragment of its pathway.
Identifiers like alq:C7Y71_007605 are KEGG genes, often of other species, which seem to stand in for this genome's matching genes.

reaction | equation | compartment | EC | gene rule | PMID
rxn02286_c: UDP-N-acetylmuramate:L-alanine ligase (ADP-forming) | UDP-MurNAc + ATP + L-Alanine → ADP + Phosphate + H+ + UDP-N-acetylmuramoyl-L-alanine | cytosol | 6.3.2.8 | alq:C7Y71_007605 | -
rxn02008_c: UDP-N-acetylmuramoyl-L-alanine:D-glutamate ligase(ADP-forming) | UDP-N-acetylmuramoyl-L-alanine + D-Glutamate + ATP → UDP-N-acetylmuramoyl-L-alanyl-D-glutamate + ADP + Phosphate + H+ | cytosol | 6.3.2.9 | alq:C7Y71_009300 | -
rxn00193_c: Glutamate Racemase | L-Glutamate ⇌ D-Glutamate | cytosol | 5.1.1.3 | alq:C7Y71_006595 | -

Genes: alq:C7Y71_009300, alq:C7Y71_007605, alq:C7Y71_006595